One subsystem of BPE_RA5 (Devlin-Moyer/macaw), a genome-scale metabolic model of an organism or community that the file does not name: 17 reactions and 19 genes.

1. L-tyrosine:2-oxoglutarate aminotransferase, EC 2.6.1.1, 2.6.1.5, 2.6.1.9, 2.6.1.57
   2-Oxoglutarate + L-Tyrosine <=> L-Glutamate + 3-(4-Hydroxyphenyl)pyruvate  (system)
   Genes: BP1185 or BP1062 or BP2194 or BP3769 or BP1795 or BP2858

2. 4-Hydroxyphenylpyruvate:oxygen oxidoreductase (hydroxylating,decarboxylating), EC 1.13.11.27
   Oxygen + 3-(4-Hydroxyphenyl)pyruvate <=> CO2 + Homogentisate  (system)
   Genes: BP3040

3. 4-Hydroxybenzoyl-CoA hydrolase, EC 3.1.2.23
   H2O + 4-Hydroxybenzoyl-CoA <=> CoA + 4-Hydroxybenzoate  (system)
   Genes: BP0312 or BP3347

4. chorismate pyruvate-lyase (4-hydroxybenzoate-forming), EC 4.1.3.40
   Pyruvate + 4-Hydroxybenzoate <=> Chorismate  (system)
   Genes: BP0981

5. all-trans-octaprenyl-diphosphate:4-hydroxybenzoate 3-octaprenyltransferase, EC 2.5.1.39
   4-Hydroxybenzoate + all-trans-Octaprenyl diphosphate <=> Diphosphate + 3-Octaprenyl-4-hydroxybenzoate  (system)
   Genes: BP3684

6. 3-octaprenyl-4-hydroxybenzoate carboxy-lyase, EC 4.1.1.98
   3-Octaprenyl-4-hydroxybenzoate <=> CO2 + 2-Octaprenylphenol  (system)
   Genes: BP1060 or BP0681

7. rxn03394, EC 1.14.13.-
   NADPH + Oxygen + H+ + 2-Octaprenylphenol <=> H2O + NADP+ + 2-Octaprenyl-6-hydroxyphenol  (system)
   Genes: BP3269

8. S-adenosyl-L-methionine:3-(all-trans-octaprenyl)benzene-1,2-diol 2-O-methyltransferase, EC 2.1.1.222
   S-Adenosyl-L-methionine + 2-Octaprenyl-6-hydroxyphenol <=> S-Adenosyl-L-homocysteine + 2-Octaprenyl-6-methoxyphenol  (system)
   Genes: BP0942

9. R04990, EC 2.1.1.201
   S-Adenosyl-L-methionine + 2-Octaprenyl-6-methoxy-1,4-benzoquinone <=> S-Adenosyl-L-homocysteine + 2-Octaprenyl-3-methyl-6-methoxy-1,4-benzoquinone  (system)
   Genes: BP0161

10. S-adenosyl-L-methione:demethylmenaquinone methyltransferase, EC 2.1.1.163
   S-Adenosyl-L-methionine + 2-Demethylmenaquinone <=> S-Adenosyl-L-homocysteine + Menaquinone  (system)
   Genes: BP0161

11. 3-demethylubiquinone-9 3-o-methyltransferase, EC 2.1.1.64
   S-Adenosyl-L-methionine + 2-Octaprenyl-3-methyl-5-hydroxy-6-methoxy-1,4-benzoquinone <=> S-Adenosyl-L-homocysteine + Ubiquinone-8  (system)
   Genes: BP0942

12. rxn04674, EC 2.1.1.163
   S-Adenosyl-L-methionine + 2-Phytyl-1,4-naphthoquinone <=> S-Adenosyl-L-homocysteine + Phylloquinone  (system)
   Genes: BP0161

13. rxn03396, EC 1.14.13.-
   NADPH + Oxygen + 2-Octaprenyl-6-methoxyphenol <=> H2O + NADP+ + 2-Octaprenyl-6-methoxy-1,4-benzoquinone  (system)
   Genes: BP3269 or BP3413

14. all-trans-hexaprenyl diphosphate:4-hydroxybenzoate hexaprenyltransferase, EC 2.5.1.39
   4-Hydroxybenzoate + all-trans-Hexaprenyl diphosphate <=> Diphosphate + 3-Hexaprenyl-4-hydroxybenzoate  (system)
   Genes: BP3684

15. solanesyl-diphosphate:4-hydroxybenzoate nonaprenyltransferase, EC 2.5.1.39
   4-Hydroxybenzoate + all-trans-Nonaprenyl diphosphate <=> Diphosphate + 3-Nonaprenyl-4-hydroxybenzoate  (system)
   Genes: BP3684

16. O-Succinylbenzoate:CoA ligase (AMP-forming), EC 6.2.1.26
   ATP + CoA + 2-Succinylbenzoate <=> Diphosphate + AMP + 2-Succinylbenzoyl-CoA  (system)
   Genes: BP0778

17. rxn03392, EC 1.14.13.-
   NADPH + Oxygen + H+ + 2-Hexaprenyl-3-methyl-6-methoxy-1,4-benzoquinone <=> H2O + NADP+ + 2-Hexaprenyl-3-methyl-5-hydroxy-6-methoxy-1,4-benzoquinone  (system)
   Genes: BP3152

Subsystem: Ubiquinone and other terpenoid-quinone biosynthesis